Cardiolipin Biosynthesis CL(10:0/i-16:0/i-22:0/i-24:0) (SMP0605202)

Organism: Rattus norvegicus
Category: Metabolite Pathway / Metabolic
Propagated by homology from SMP0181887

Summary
Cardiolipin (CL) is an important component of the inner mitochondrial membrane where it constitutes about 20% of the total lipid composition. It is essential for the optimal function of numerous enzymes that are involved in mitochondrial energy metabolism (Wikipedia). Cardiolipin biosynthesis occurs mainly in the mitochondria, but there also exists an alternative synthesis route for CDP-diacylglycerol that takes place in the endoplasmic reticulum. This second route may supplement this pathway. All membrane-localized enzymes are coloured dark green in the image. First, dihydroxyacetone phosphate (or glycerone phosphate) from glycolysis is used by the cytosolic enzyme glycerol-3-phosphate dehydrogenase [NAD(+)] to synthesize sn-glycerol 3-phosphate. Second, the mitochondrial outer membrane enzyme glycerol-3-phosphate acyltransferase esterifies an acyl-group to the sn-1 position of sn-glycerol 3-phosphate to form 1-acyl-sn-glycerol 3-phosphate (lysophosphatidic acid or LPA). Third, the enzyme 1-acyl-sn-glycerol-3-phosphate acyltransferase converts LPA into phosphatidic acid (PA or 1,2-diacyl-sn-glycerol 3-phosphate) by esterifying an acyl-group to the sn-2 position of the glycerol backbone. PA is then transferred to the inner mitochondrial membrane to continue cardiolipin synthesis. Fourth, magnesium-dependent phosphatidate cytidylyltransferase catalyzes the conversion of PA into CDP-diacylglycerol. Fifth, CDP-diacylglycerol--glycerol-3-phosphate 3-phosphatidyltransferase synthesizes phosphatidylglycerophosphate (PGP). Sixth, phosphatidylglycerophosphatase and protein-tyrosine phosphatase dephosphorylates PGP to form phosphatidylglycerol (PG). Last, cardiolipin synthase catalyzes the synthesis of cardiolipin by transferring a phosphatidyl group from a second CDP-diacylglycerol to PG. It requires a divalent metal cation cofactor.

References
PMID 15057822, PMID 22673903, PMID 15489334, PMID 15632090